1-Acyl-sn-glycero-3-phosphoglycerol (N-C18:1) metabolism (SMP0683477)

Organism: Alloprevotella tannerae
Category: Metabolite Pathway / Metabolic
Propagated by homology from SMP0653510

Description:
The metabolism of 1-Acyl-sn-glycero-3-phosphoethanolamine compounds represents a tightly coordinated sequence of biosynthetic and degradative processes that connect lipid metabolism with central carbon pathways such as glycolysis. The pathway typically begins with the formation of glycerol 3-phosphate, generated through the NADPH-dependent reduction of dihydroxyacetone phosphate (DHAP) by glycerol-3-phosphate dehydrogenase, linking the lipid pathway to glycolytic intermediates. This glycerol 3-phosphate then serves as a foundational scaffold for phospholipid biosynthesis. In the first acylation step, glycerol-3-phosphate acyltransferase transfers an acyl group from a corresponding acyl-CoA (such as lauroyl-, myristoyl-, or palmitoyl-CoA) to the sn-1 position, producing a lysophosphatidic acid (LysoPA) species. A second acyl chain, typically unsaturated, is added at the sn-2 position by 1-acylglycerol-3-phosphate O-acyltransferase, forming a fully acylated phosphatidic acid (PA). This PA is then activated by CDP-diglyceride synthetase using cytidine triphosphate (CTP) to yield CDP-diacylglycerol (CDP-DG), a key intermediate in the biosynthesis of phospholipids. Through the action of phosphatidylserine synthase, L-serine is incorporated to form phosphatidylserine (PS), which is subsequently decarboxylated by phosphatidylserine decarboxylase to produce phosphatidylethanolamine (PE). This PE can then undergo N-acylation of its ethanolamine headgroup, catalyzed by phospholipase A1, which transfers an additional acyl group (often saturated) from an acyl-CoA to form 1-Acyl-sn-glycero-3-phosphoethanolamine (N-acyl-PE). At this point, the N-acyl-PE molecule may function as a membrane-associated signaling or structural lipid. However, it can also be routed back into central metabolism. Glycerophosphoryl diester phosphodiesterase hydrolyzes the compound to yield 1-acyl-sn-glycerol 3-phosphate, ethanolamine, and a proton. The liberated ethanolamine is further catabolized by ethanolamine ammonia-lyase, which converts it into acetaldehyde and ammonia. Acetaldehyde is then oxidized by acetaldehyde dehydrogenase in the presence of NAD⁺ and Coenzyme A to form acetyl-CoA, a core metabolic intermediate that feeds directly into the TCA cycle or glycolysis via the acetyl-CoA.